One subsystem of AGORA2 Enterobacter cloacae subsp dissolvens SDM, a genome-scale metabolic model of Enterobacter cloacae subsp dissolvens SDM, version 2.01: 28 reactions and 34 genes.

- chorismate + L-glutamine -> 4-amino-4-deoxychorismate + L-glutamate in the cytosol. 4-amino-4-deoxychorismate synthase (EC 2.6.1.85), encoded by 1104326.3.1233_21.peg or 1104326.3.3719_22.peg.
- 4-amino-4-deoxychorismate -> 4-Aminobenzoate + H+ + Pyruvate in the cytosol. 4-aminobenzoate synthase (EC 4.1.3.38), encoded by 1104326.3.1693.peg.
- 2-Amino-4-hydroxy-6-hydroxymethyl-7,8-dihydropteridine + 4-Aminobenzoate -> Dihydropteroate + H2O in the cytosol. dihydropteroate synthase (EC 2.5.1.15), encoded by (A3UG_RS20415 or WP_014833436.1) or WP_014831286.1.
- ATP + Dihydropteroate + L-glutamate -> ADP + 7,8-Dihydrofolate + H+ + phosphate in the cytosol. dihydrofolate synthase (EC 6.3.2.12), encoded by 1104326.3.1399_11_19.peg.
- 7,8-Dihydrofolate + NADP+ <-> Folate + NADPH in the cytosol. dihydrofolate reductase (EC 1.5.1.3), encoded by A3UG_RS10010 or (A3UG_RS03580 or A3UG_RS11965 or WP_071841829.1 or WP_014830614.1).
- 7,8-Dihydrofolate + H+ + NADPH <-> NADP+ + 5,6,7,8-Tetrahydrofolate in the cytosol. Dihydrofolate Reductase (EC 1.5.1.3), encoded by 1104326.3.1312_12.peg or 1104326.3.680_12.peg.
- 5-formyltetrahydrofolate(2-) + L-glutamate <-> H+ + N-Formyl-L-glutamate + 5,6,7,8-Tetrahydrofolate in the cytosol. 5-Formyltetrahydrofolate:L-glutamate N-formiminotransferase, encoded by WP_014833513.1 or A3UG_RS20980.
- ATP + L-glutamate + 5,6,7,8-Tetrahydrofolate -> ADP + H+ + phosphate + Tetrahydrofolyl-[Glu](2) in the cytosol. TetrahydrofolateL-glutamate gamma-ligase (ADP-forming) (EC 6.3.2.17), encoded by 1104326.3.1399_11_19.peg.
- 5-Formiminotetrahydrofolate + L-glutamate <-> N-Formimidoyl-L-glutamate + H+ + 5,6,7,8-Tetrahydrofolate in the cytosol. Glutamate formiminotransferase (EC 2.1.2.5) @ Glutamate formyltransferase, encoded by A3UG_RS20980 or WP_014833513.1.
- Glycine + NAD+ + 5,6,7,8-Tetrahydrofolate -> CO2 + 5,10-Methylenetetrahydrofolate + NADH + Ammonium in the cytosol. Glycine Cleavage System (EC 2.1.2.10), encoded by WP_014831983.1 or (WP_014832867.1 or A3UG_RS16935).
- 5-Methyltetrahydrofolate + NADP+ <-> 2 H+ + 5,10-Methylenetetrahydrofolate + NADPH in the cytosol. methylenetetrahydrofolate reductase NADPH2 (EC 1.5.1.20), encoded by A3UG_RS22750 or WP_014833750.1.
- 5,10-Methylenetetrahydrofolate + NADP+ <-> 5,10-Methenyltetrahydrofolate + NADPH in the cytosol. Methylenetetrahydrofolate Dehydrogenase (NADP) (EC 1.5.1.5), encoded by A3UG_RS05610 and A3UG_RS05610.
- 5-formyltetrahydrofolate(2-) + H+ <-> H2O + 5,10-Methenyltetrahydrofolate in the cytosol. aminomethyltransferase, encoded by A3UG_RS16935 or WP_014832867.1.
- H2O + 5,10-Methenyltetrahydrofolate <-> 10-Formyltetrahydrofolate + H+ in the cytosol. Methenyltetrahydrofolate Cyclohydrolase (EC 3.5.4.9), encoded by A3UG_RS05610 and A3UG_RS05610.
- 10-Formyltetrahydrofolate + ATP + 4 L-glutamate -> 10-formyltetrahydrofolate-[Glu](5) + ADP + 3 H2O + H+ + phosphate in the cytosol. Folylpolyglutamate Synthetase (10Fthf) (EC 6.3.2.17), encoded by A3UG_RS16400 and A3UG_RS16400.
- 10-Formyltetrahydrofolate + H2O -> Formate + H+ + 5,6,7,8-Tetrahydrofolate in the cytosol. formyltetrahydrofolate deformylase (EC 3.5.1.10), encoded by A3UG_RS13225 or WP_014832256.1.
- N2-Formyl-N1-(5-phospho-D-ribosyl)glycinamide + 2 H+ + 5,6,7,8-Tetrahydrofolate <-> N1-(5-Phospho-D-ribosyl)glycinamide + H2O + 5,10-Methenyltetrahydrofolate in the cytosol. rxn03005, encoded by A3UG_RS16935 or WP_014832867.1.
- 2-Amino-4-hydroxy-6-hydroxymethyl-7,8-dihydropteridine diphosphate + 4-Aminobenzoate -> Dihydropteroate + Diphosphate in the cytosol. dihydropteroate synthase (EC 2.5.1.15), encoded by 1104326.3.3303.peg.
- meso-2,6-Diaminoheptanedioate + H2O + NADP+ <-> H+ + L-2-Amino-6-oxopimelate + NADPH + Ammonium in the cytosol. Meso-diaminopimelate D-dehydrogenase (EC 1.4.1.16), encoded by 1104326.3.2962.peg.
- 7,8-dihydroneopterin 3-triphosphate(4-) + H2O -> Dihydroneopterin monophosphate + H+ + Diphosphate in the cytosol. Dihydroneopterin triphosphate pyrophosphatase (EC 3.6.1.-), no gene assigned.
- Dihydroneopterin monophosphate + H2O -> Dihydroneopterin + phosphate in the cytosol. Dihydroneopterin monophosphate dephosphorylase (EC 3.6.1.-), no gene assigned.
- Dihydroneopterin -> 2-Amino-4-hydroxy-6-hydroxymethyl-7,8-dihydropteridine + glycolaldehyde in the cytosol. dihydroneopterin aldolase (EC 4.1.2.25), encoded by 1104326.3.1652_7.peg.
- 2-Amino-4-hydroxy-6-hydroxymethyl-7,8-dihydropteridine + ATP -> 2-Amino-4-hydroxy-6-hydroxymethyl-7,8-dihydropteridine diphosphate + AMP + H+ in the cytosol. 2-amino-4-hydroxy-6-hydroxymethyldihydropteridine diphosphokinase (EC 2.7.6.3), encoded by 1104326.3.2175.peg.
- 5-formyltetrahydrofolate(2-) + ATP -> ADP + 5,10-Methenyltetrahydrofolate + phosphate in the cytosol. 5-Formethyltetrahydrofolate Cyclo-Ligase (EC 6.3.3.2), encoded by A3UG_RS18960 or WP_014833190.1.
- GTP + H2O -> Formamidopyrimidine nucleoside triphosphate in the cytosol. GTP 7, 8-8, 9-Dihydrolase (EC 3.5.4.16), encoded by A3UG_RS15795 or (A3UG_RS15595 or WP_014832655.1).
- Formamidopyrimidine nucleoside triphosphate + H2O -> 2,5-Diaminopyrimidine nucleoside triphosphate + Formate + H+ in the cytosol. Formamidopyrimidine Nucleoside Triphosphate 7, 8-8, 9-Dihydrolase (EC 3.5.4.16), encoded by A3UG_RS15795 or (WP_014832655.1 or A3UG_RS15595).
- 2,5-Diaminopyrimidine nucleoside triphosphate -> 2,5-Diamino-6-(5-triphosphoryl-3,4-trihydroxy-2-oxopentyl)- amino-4-oxopyrimidine in the cytosol. GTP 7, 8-8, 9-Dihydrolase (EC 3.5.4.16), encoded by A3UG_RS15795 or (A3UG_RS15595 or WP_014832655.1).
- 7,8-dihydroneopterin 3-triphosphate(4-) + H2O -> 2,5-Diamino-6-(5-triphosphoryl-3,4-trihydroxy-2-oxopentyl)- amino-4-oxopyrimidine in the cytosol. 2-Amino-4-Hydroxy-6- (Erythro-1, 2, 3-Trihydroxypropyl) Dihydropteridine Triphosphate 7, 8-8, 9-Dihydrolase (EC 3.5.4.16), encoded by A3UG_RS15795 or (WP_014832655.1 or A3UG_RS15595).

Subsystem: Folate metabolism